Glycerophospholipid Metabolism in Escherichia coli str. K-12 substr. MG1655 (part 1 of 3)
Subsystem of Escherichia coli str. K-12 substr. MG1655 (HanhanXioyoge/ECOMAP), a genome-scale metabolic model of Escherichia coli str. K-12 substr. MG1655. It holds 239 reactions and 22 genes.

- Sn-Glycero-3-phosphocholine [cytosol] + H2O [cytosol] + 0.000770599 prot_pool pseudometabolite for unmeasured proteins [autoPACMEN] -> Choline [cytosol] + Glycerol 3-phosphate [cytosol] + H+ [cytosol]. Glycerophosphodiester phosphodiesterase (Glycerophosphocholine) (EC 3.1.4.2, 3.1.4.46), encoded by ugpQ [b3449].
- CDP-1,2-dioctadecanoylglycerol [cytosol] + Glycerol 3-phosphate [cytosol] + 5.34527e-05 prot_pool pseudometabolite for unmeasured proteins [autoPACMEN] -> CMP [cytosol] + H+ [cytosol] + Phosphatidylglycerophosphate (dioctadecanoyl, n-C18:0) [cytosol]. Phosphatidylglycerol synthase (n-C18:0) (EC 2.7.8.5), encoded by pgsA [b1912].
- H2O [cytosol] + Phosphatidylglycerophosphate (dioctadecanoyl, n-C18:0) [cytosol] + 0.000224744 prot_pool pseudometabolite for unmeasured proteins [autoPACMEN] -> Phosphatidylglycerol (dioctadecanoyl, n-C18:0) [cytosol] + Phosphate [cytosol]. Phosphatidylglycerol phosphate phosphatase (n-C18:0) (EC 3.1.3.27), encoded by pgpA [b0418] or pgpB [b1278].
- 2-Acyl-sn-glycero-3-phosphoglycerol (n-C18:0) [cytosol] + Phosphatidylglycerol (dioctadecanoyl, n-C18:0) [cytosol] + 0.000100649 prot_pool pseudometabolite for unmeasured proteins [autoPACMEN] -> Acyl phosphatidylglycerol (n-C18:0) [cytosol] + Glycerophosphoglycerol [cytosol]. Lysophospholipase L2 (acyltransferase, 2-acyl-glycerophosphoglycerol, n-C18:0), encoded by pldB [b3825].
- Glycerophosphoglycerol [cytosol] + H2O [cytosol] + 0.0037238 prot_pool pseudometabolite for unmeasured proteins [autoPACMEN] -> Glycerol 3-phosphate [cytosol] + Glycerol [cytosol] + H+ [cytosol]. Glycerophosphodiester phosphodiesterase (Glycerophosphoglycerol) (EC 3.1.4.46), encoded by ugpQ [b3449].
- Glycerol 3-phosphate [cytosol] + Cis-tetradec-7-enoyl-[acyl-carrier protein] (n-C14:1) [cytosol] + 0.934048 prot_pool pseudometabolite for unmeasured proteins [autoPACMEN] -> 1-tetradec-7-enoyl-sn-glycerol 3-phosphate [cytosol] + Acyl carrier protein [cytosol]. Glycerol-3-phosphate acyltransferase (C14:1) (EC 2.3.1.15), encoded by acpP [b1094] and plsB [b4041].
- 1-tetradec-7-enoyl-sn-glycerol 3-phosphate [cytosol] + Cis-tetradec-7-enoyl-[acyl-carrier protein] (n-C14:1) [cytosol] + 7.0889e-05 prot_pool pseudometabolite for unmeasured proteins [autoPACMEN] -> Acyl carrier protein [cytosol] + 1,2-ditetradec-7-enoyl-sn-glycerol 3-phosphate [cytosol]. 1-tetradec-7-enoyl-sn-glycerol 3-phosphate O-acyltransferase (n-C14:1) (EC 2.3.1.51), encoded by plsC [b3018].
- CTP [cytosol] + H+ [cytosol] + 1,2-ditetradec-7-enoyl-sn-glycerol 3-phosphate [cytosol] + 0.00150466 prot_pool pseudometabolite for unmeasured proteins [autoPACMEN] -> CDP-1,2-ditetradec-7-enoylglycerol [cytosol] + Diphosphate [cytosol]. CDP-diacylglycerol synthetase (n-C14:1) (EC 2.7.7.41), encoded by cdsA [b0175].
- CDP-1,2-ditetradec-7-enoylglycerol [cytosol] + H2O [cytosol] + 7.3465e-05 prot_pool pseudometabolite for unmeasured proteins [autoPACMEN] -> CMP [cytosol] + 2 H+ [cytosol] + 1,2-ditetradec-7-enoyl-sn-glycerol 3-phosphate [cytosol]. CDP-Diacylglycerol pyrophostatase (n-C14:1) (EC 3.6.1.26), encoded by cdh [b3918].
- H2O [cytosol] + 1,2-ditetradec-7-enoyl-sn-glycerol 3-phosphate [cytosol] + 7.4938e-05 prot_pool pseudometabolite for unmeasured proteins [autoPACMEN] -> 1,2-Diacyl-sn-glycerol (ditetradec-7-enoyl, n-C14:1) [cytosol] + Phosphate [cytosol]. Phosphatidate phosphatase (n-C14:1), encoded by pgpB [b1278].
- 1,2-Diacyl-sn-glycerol (ditetradec-7-enoyl, n-C14:1) [cytosol] + ATP [cytosol] + 0.0001026 prot_pool pseudometabolite for unmeasured proteins [autoPACMEN] -> ADP [cytosol] + H+ [cytosol] + 1,2-ditetradec-7-enoyl-sn-glycerol 3-phosphate [cytosol]. Diacylglycerol kinase (n-C14:1), encoded by dgkA [b4042].
- CDP-1,2-ditetradec-7-enoylglycerol [cytosol] + Glycerol 3-phosphate [cytosol] + 5.34527e-05 prot_pool pseudometabolite for unmeasured proteins [autoPACMEN] -> CMP [cytosol] + H+ [cytosol] + Phosphatidylglycerophosphate (ditetradec-7-enoyl, n-C14:1) [cytosol]. Phosphatidylglycerol synthase (n-C14:1), encoded by pgsA [b1912].
- H2O [cytosol] + Phosphatidylglycerophosphate (ditetradec-7-enoyl, n-C14:1) [cytosol] + 5.01411e-05 prot_pool pseudometabolite for unmeasured proteins [autoPACMEN] -> Phosphatidylglycerol (ditetradec-7-enoyl, n-C14:1) [cytosol] + Phosphate [cytosol]. Phosphatidylglycerol phosphate phosphatase (n-C14:1), encoded by pgpA [b0418] or pgpB [b1278].
- 2-Acyl-sn-glycero-3-phosphoglycerol (n-C14:1) [cytosol] + Phosphatidylglycerol (ditetradec-7-enoyl, n-C14:1) [cytosol] + 0.000100649 prot_pool pseudometabolite for unmeasured proteins [autoPACMEN] -> Acyl phosphatidylglycerol (n-C14:1) [cytosol] + Glycerophosphoglycerol [cytosol]. Lysophospholipase L2 (acyltransferase, 2-acyl-glycerophosphoglycerol, n-C14:1), encoded by pldB [b3825].
- 2-Acyl-sn-glycero-3-phosphoethanolamine (n-C14:1) [cytosol] + Phosphatidylglycerol (ditetradec-7-enoyl, n-C14:1) [cytosol] + 0.000100649 prot_pool pseudometabolite for unmeasured proteins [autoPACMEN] -> Acyl phosphatidylglycerol (n-C14:1) [cytosol] + Sn-Glycero-3-phosphoethanolamine [cytosol]. Lysophospholipase L2 (acyltransferase, 2-acyl-glycerophosphoethanolamine, n-C14:1), encoded by pldB [b3825].
- Sn-Glycero-3-phosphoethanolamine [cytosol] + H2O [cytosol] + 0.000770599 prot_pool pseudometabolite for unmeasured proteins [autoPACMEN] -> Ethanolamine [cytosol] + Glycerol 3-phosphate [cytosol] + H+ [cytosol]. Glycerophosphodiester phosphodiesterase (Glycerophosphoethanolamine) (EC 3.1.4.2, 3.1.4.46), encoded by ugpQ [b3449].
- Glycerol 3-phosphate [cytosol] + Cis-octadec-11-enoyl-[acyl-carrier protein] (n-C18:1) [cytosol] + 0.934048 prot_pool pseudometabolite for unmeasured proteins [autoPACMEN] -> 1-octadec-11-enoyl-sn-glycerol 3-phosphate [cytosol] + Acyl carrier protein [cytosol]. Glycerol-3-phosphate acyltransferase (C18:1) (EC 2.3.1.15), encoded by acpP [b1094] and plsB [b4041].
- 1-octadec-11-enoyl-sn-glycerol 3-phosphate [cytosol] + Cis-octadec-11-enoyl-[acyl-carrier protein] (n-C18:1) [cytosol] + 7.0889e-05 prot_pool pseudometabolite for unmeasured proteins [autoPACMEN] -> Acyl carrier protein [cytosol] + 1,2-dioctadec-11-enoyl-sn-glycerol 3-phosphate [cytosol]. 1-octadec-7-enoyl-sn-glycerol 3-phosphate O-acyltransferase (n-C18:1) (EC 2.3.1.51), encoded by plsC [b3018].
- CTP [cytosol] + H+ [cytosol] + 1,2-dioctadec-11-enoyl-sn-glycerol 3-phosphate [cytosol] + 0.00150466 prot_pool pseudometabolite for unmeasured proteins [autoPACMEN] -> CDP-1,2-dioctadec-11-enoylglycerol [cytosol] + Diphosphate [cytosol]. CDP-diacylglycerol synthetase (n-C18:1) (EC 2.7.7.41), encoded by cdsA [b0175].
- CDP-1,2-dioctadec-11-enoylglycerol [cytosol] + H2O [cytosol] + 7.3465e-05 prot_pool pseudometabolite for unmeasured proteins [autoPACMEN] -> CMP [cytosol] + 2 H+ [cytosol] + 1,2-dioctadec-11-enoyl-sn-glycerol 3-phosphate [cytosol]. CDP-Diacylglycerol pyrophostatase (n-C18:1) (EC 3.6.1.26), encoded by cdh [b3918].
- H2O [cytosol] + 1,2-dioctadec-11-enoyl-sn-glycerol 3-phosphate [cytosol] + 7.4938e-05 prot_pool pseudometabolite for unmeasured proteins [autoPACMEN] -> 1,2-Diacyl-sn-glycerol (dioctadec-11-enoyl, n-C18:1) [cytosol] + Phosphate [cytosol]. Phosphatidate phosphatase (n-C18:1), encoded by pgpB [b1278].
- 1,2-Diacyl-sn-glycerol (dioctadec-11-enoyl, n-C18:1) [cytosol] + ATP [cytosol] + 0.0001026 prot_pool pseudometabolite for unmeasured proteins [autoPACMEN] -> ADP [cytosol] + H+ [cytosol] + 1,2-dioctadec-11-enoyl-sn-glycerol 3-phosphate [cytosol]. Diacylglycerol kinase (n-C18:1), encoded by dgkA [b4042].
- CDP-1,2-dioctadec-11-enoylglycerol [cytosol] + Glycerol 3-phosphate [cytosol] + 5.34527e-05 prot_pool pseudometabolite for unmeasured proteins [autoPACMEN] -> CMP [cytosol] + H+ [cytosol] + Phosphatidylglycerophosphate (dioctadec-11-enoyl, n-C18:1) [cytosol]. Phosphatidylglycerol synthase (n-C18:1) (EC 2.7.8.5), encoded by pgsA [b1912].
- H2O [cytosol] + Phosphatidylglycerophosphate (dioctadec-11-enoyl, n-C18:1) [cytosol] + 0.000224744 prot_pool pseudometabolite for unmeasured proteins [autoPACMEN] -> Phosphatidylglycerol (dioctadec-11-enoyl, n-C18:1) [cytosol] + Phosphate [cytosol]. Phosphatidylglycerol phosphate phosphatase (n-C18:1) (EC 3.1.3.27), encoded by pgpB [b1278] or pgpA [b0418].
- 2-Acyl-sn-glycero-3-phosphoglycerol (n-C18:1) [cytosol] + Phosphatidylglycerol (dioctadec-11-enoyl, n-C18:1) [cytosol] + 0.000100649 prot_pool pseudometabolite for unmeasured proteins [autoPACMEN] -> Acyl phosphatidylglycerol (n-C18:1) [cytosol] + Glycerophosphoglycerol [cytosol]. Lysophospholipase L2 (acyltransferase, 2-acyl-glycerophosphoglycerol, n-C18:1), encoded by pldB [b3825].
- 2-Acyl-sn-glycero-3-phosphoethanolamine (n-C18:1) [cytosol] + Phosphatidylglycerol (dioctadec-11-enoyl, n-C18:1) [cytosol] + 0.000100649 prot_pool pseudometabolite for unmeasured proteins [autoPACMEN] -> Acyl phosphatidylglycerol (n-C18:1) [cytosol] + Sn-Glycero-3-phosphoethanolamine [cytosol]. Lysophospholipase L2 (acyltransferase, 2-acyl-glycerophosphoethanolamine, n-C18:1), encoded by pldB [b3825].
- 2 S-Adenosyl-L-methionine [cytosol] + Phosphatidylglycerol (dioctadec-11-enoyl, n-C18:1) [cytosol] + 0.00166256 prot_pool pseudometabolite for unmeasured proteins [autoPACMEN] -> 2 S-Adenosyl-L-homocysteine [cytosol] + Cyclopropane phosphatidylglycerol (dioctadec-11,12-cyclo-anoyl, n-C18:0 cyclo) [cytosol] + 2 H+ [cytosol]. Cyclopropane fatty acid synthase (Phosphatidylglycerol, n-C18:0) (EC 2.1.1.79), encoded by cfa [b1661].
- CDP-1,2-dioctadec-11-enoylglycerol [cytosol] + L-Serine [cytosol] + 0.000136344 prot_pool pseudometabolite for unmeasured proteins [autoPACMEN] -> CMP [cytosol] + H+ [cytosol] + Phosphatidylserine (dioctadec-11-enoyl, n-C18:1) [cytosol]. Phosphatidylserine syntase (n-C18:1) (EC 2.7.8.8), encoded by pssA [b2585].
- H+ [cytosol] + Phosphatidylserine (dioctadec-11-enoyl, n-C18:1) [cytosol] + 9.2789e-05 prot_pool pseudometabolite for unmeasured proteins [autoPACMEN] -> CO2 [cytosol] + Phosphatidylethanolamine (dioctadec-11-enoyl, n-C18:1) [cytosol]. Phosphatidylserine decarboxylase (n-C18:1) (EC 4.1.1.65), encoded by psd [b4160].
- 2 S-Adenosyl-L-methionine [cytosol] + Phosphatidylethanolamine (dioctadec-11-enoyl, n-C18:1) [cytosol] + 0.00166256 prot_pool pseudometabolite for unmeasured proteins [autoPACMEN] -> 2 S-Adenosyl-L-homocysteine [cytosol] + Cyclopropane phosphatidylethanolamine (dioctadec-11,12-cyclo-anoyl, n-C18:0 cyclo) [cytosol] + 2 H+ [cytosol]. Cyclopropane fatty acid synthase (Phosphatidylethanolamine, n-C18:0) (EC 2.1.1.79), encoded by cfa [b1661].
- Glycerol 3-phosphate [cytosol] + Myristoyl-ACP (n-C14:0ACP) [cytosol] + 0.934048 prot_pool pseudometabolite for unmeasured proteins [autoPACMEN] -> 1-tetradecanoyl-sn-glycerol 3-phosphate [cytosol] + Acyl carrier protein [cytosol]. Glycerol-3-phosphate acyltransferase (C14:0) (EC 2.3.1.15), encoded by acpP [b1094] and plsB [b4041].
- 1-tetradecanoyl-sn-glycerol 3-phosphate [cytosol] + Myristoyl-ACP (n-C14:0ACP) [cytosol] + 7.0889e-05 prot_pool pseudometabolite for unmeasured proteins [autoPACMEN] -> Acyl carrier protein [cytosol] + 1,2-ditetradecanoyl-sn-glycerol 3-phosphate [cytosol]. 1-tetradecanoyl-sn-glycerol 3-phosphate O-acyltransferase (n-C14:0) (EC 2.3.1.51), encoded by plsC [b3018].
- CTP [cytosol] + H+ [cytosol] + 1,2-ditetradecanoyl-sn-glycerol 3-phosphate [cytosol] + 0.00150466 prot_pool pseudometabolite for unmeasured proteins [autoPACMEN] -> CDP-1,2-ditetradecanoylglycerol [cytosol] + Diphosphate [cytosol]. CDP-diacylglycerol synthetase (n-C14:0) (EC 2.7.7.41), encoded by cdsA [b0175].
- CDP-1,2-ditetradecanoylglycerol [cytosol] + L-Serine [cytosol] + 0.000136344 prot_pool pseudometabolite for unmeasured proteins [autoPACMEN] -> CMP [cytosol] + H+ [cytosol] + Phosphatidylserine (ditetradecanoyl, n-C14:0) [cytosol]. Phosphatidylserine syntase (n-C14:0), encoded by pssA [b2585].
- H+ [cytosol] + Phosphatidylserine (ditetradecanoyl, n-C14:0) [cytosol] + 9.2789e-05 prot_pool pseudometabolite for unmeasured proteins [autoPACMEN] -> CO2 [cytosol] + Phosphatidylethanolamine (ditetradecanoyl, n-C14:0) [cytosol]. Phosphatidylserine decarboxylase (n-C14:0), encoded by psd [b4160].
- CDP-1,2-ditetradecanoylglycerol [cytosol] + H2O [cytosol] + 7.3465e-05 prot_pool pseudometabolite for unmeasured proteins [autoPACMEN] -> CMP [cytosol] + 2 H+ [cytosol] + 1,2-ditetradecanoyl-sn-glycerol 3-phosphate [cytosol]. CDP-Diacylglycerol pyrophostatase (n-C14:0) (EC 3.6.1.26), encoded by cdh [b3918].
- H2O [cytosol] + 1,2-ditetradecanoyl-sn-glycerol 3-phosphate [cytosol] + 7.4938e-05 prot_pool pseudometabolite for unmeasured proteins [autoPACMEN] -> 1,2-Diacyl-sn-glycerol (ditetradecanoyl, n-C14:0) [cytosol] + Phosphate [cytosol]. Phosphatidate phosphatase (n-C14:0), encoded by pgpB [b1278].
- 1,2-Diacyl-sn-glycerol (ditetradecanoyl, n-C14:0) [cytosol] + ATP [cytosol] + 0.0001026 prot_pool pseudometabolite for unmeasured proteins [autoPACMEN] -> ADP [cytosol] + H+ [cytosol] + 1,2-ditetradecanoyl-sn-glycerol 3-phosphate [cytosol]. Diacylglycerol kinase (n-C14:0), encoded by dgkA [b4042].
- CDP-1,2-ditetradecanoylglycerol [cytosol] + Glycerol 3-phosphate [cytosol] + 5.34527e-05 prot_pool pseudometabolite for unmeasured proteins [autoPACMEN] -> CMP [cytosol] + H+ [cytosol] + Phosphatidylglycerophosphate (ditetradecanoyl, n-C14:0) [cytosol]. Phosphatidylglycerol synthase (n-C14:0), encoded by pgsA [b1912].
- H2O [cytosol] + Phosphatidylglycerophosphate (ditetradecanoyl, n-C14:0) [cytosol] + 5.01411e-05 prot_pool pseudometabolite for unmeasured proteins [autoPACMEN] -> Phosphatidylglycerol (ditetradecanoyl, n-C14:0) [cytosol] + Phosphate [cytosol]. Phosphatidylglycerol phosphate phosphatase (n-C14:0), encoded by pgpA [b0418] or pgpB [b1278].
- 2-Acyl-sn-glycero-3-phosphoglycerol (n-C14:0) [cytosol] + Phosphatidylglycerol (ditetradecanoyl, n-C14:0) [cytosol] + 0.000100649 prot_pool pseudometabolite for unmeasured proteins [autoPACMEN] -> Acyl phosphatidylglycerol (n-C14:0) [cytosol] + Glycerophosphoglycerol [cytosol]. Lysophospholipase L2 (acyltransferase, 2-acyl-glycerophosphoglycerol, n-C14:0), encoded by pldB [b3825].
- 2-Acyl-sn-glycero-3-phosphoethanolamine (n-C14:0) [cytosol] + Phosphatidylglycerol (ditetradecanoyl, n-C14:0) [cytosol] + 0.000100649 prot_pool pseudometabolite for unmeasured proteins [autoPACMEN] -> Acyl phosphatidylglycerol (n-C14:0) [cytosol] + Sn-Glycero-3-phosphoethanolamine [cytosol]. Lysophospholipase L2 (acyltransferase, 2-acyl-glycerophosphoethanolamine, n-C14:0), encoded by pldB [b3825].
- Glycerol 3-phosphate [cytosol] + Palmitoyl-ACP (n-C16:0ACP) [cytosol] + 0.934048 prot_pool pseudometabolite for unmeasured proteins [autoPACMEN] -> 1-hexadecanoyl-sn-glycerol 3-phosphate [cytosol] + Acyl carrier protein [cytosol]. Glycerol-3-phosphate acyltransferase (C16:0) (EC 2.3.1.15), encoded by acpP [b1094] and plsB [b4041].
- 1-hexadecanoyl-sn-glycerol 3-phosphate [cytosol] + Palmitoyl-ACP (n-C16:0ACP) [cytosol] + 7.0889e-05 prot_pool pseudometabolite for unmeasured proteins [autoPACMEN] -> Acyl carrier protein [cytosol] + 1,2-dihexadecanoyl-sn-glycerol 3-phosphate [cytosol]. 1-hexadecanoyl-sn-glycerol 3-phosphate O-acyltransferase (n-C16:0) (EC 2.3.1.51), encoded by plsC [b3018].
- CTP [cytosol] + H+ [cytosol] + 1,2-dihexadecanoyl-sn-glycerol 3-phosphate [cytosol] + 0.00150466 prot_pool pseudometabolite for unmeasured proteins [autoPACMEN] -> CDP-1,2-dihexadecanoylglycerol [cytosol] + Diphosphate [cytosol]. CDP-diacylglycerol synthetase (n-C16:0) (EC 2.7.7.41), encoded by cdsA [b0175].
- CDP-1,2-dihexadecanoylglycerol [cytosol] + H2O [cytosol] + 7.3465e-05 prot_pool pseudometabolite for unmeasured proteins [autoPACMEN] -> CMP [cytosol] + 2 H+ [cytosol] + 1,2-dihexadecanoyl-sn-glycerol 3-phosphate [cytosol]. CDP-Diacylglycerol pyrophostatase (n-C16:0) (EC 3.6.1.26), encoded by cdh [b3918].
- H2O [cytosol] + 1,2-dihexadecanoyl-sn-glycerol 3-phosphate [cytosol] + 7.4938e-05 prot_pool pseudometabolite for unmeasured proteins [autoPACMEN] -> 1,2-Diacyl-sn-glycerol (dihexadecanoyl, n-C16:0) [cytosol] + Phosphate [cytosol]. Phosphatidate phosphatase (n-C16:0) (EC 3.1.3.4), encoded by pgpB [b1278].
- 1,2-Diacyl-sn-glycerol (dihexadecanoyl, n-C16:0) [cytosol] + ATP [cytosol] + 0.00023141 prot_pool pseudometabolite for unmeasured proteins [autoPACMEN] -> ADP [cytosol] + H+ [cytosol] + 1,2-dihexadecanoyl-sn-glycerol 3-phosphate [cytosol]. Diacylglycerol kinase (n-C16:0) (EC 2.7.1.107), encoded by dgkA [b4042].
- CDP-1,2-dihexadecanoylglycerol [cytosol] + Glycerol 3-phosphate [cytosol] + 5.34527e-05 prot_pool pseudometabolite for unmeasured proteins [autoPACMEN] -> CMP [cytosol] + H+ [cytosol] + Phosphatidylglycerophosphate (dihexadecanoyl, n-C16:0) [cytosol]. Phosphatidylglycerol synthase (n-C16:0) (EC 2.7.8.5), encoded by pgsA [b1912].
- H2O [cytosol] + Phosphatidylglycerophosphate (dihexadecanoyl, n-C16:0) [cytosol] + 0.000224744 prot_pool pseudometabolite for unmeasured proteins [autoPACMEN] -> Phosphatidylglycerol (dihexadecanoyl, n-C16:0) [cytosol] + Phosphate [cytosol]. Phosphatidylglycerol phosphate phosphatase (n-C16:0) (EC 3.1.3.27), encoded by pgpA [b0418] or pgpB [b1278].
- 2-Acyl-sn-glycero-3-phosphoglycerol (n-C16:0) [cytosol] + Phosphatidylglycerol (dihexadecanoyl, n-C16:0) [cytosol] + 0.000100649 prot_pool pseudometabolite for unmeasured proteins [autoPACMEN] -> Acyl phosphatidylglycerol (n-C16:0) [cytosol] + Glycerophosphoglycerol [cytosol]. Lysophospholipase L2 (acyltransferase, 2-acyl-glycerophosphoglycerol, n-C16:0), encoded by pldB [b3825].
- 2-Acyl-sn-glycero-3-phosphoethanolamine (n-C16:0) [cytosol] + Phosphatidylglycerol (dihexadecanoyl, n-C16:0) [cytosol] + 0.000100649 prot_pool pseudometabolite for unmeasured proteins [autoPACMEN] -> Acyl phosphatidylglycerol (n-C16:0) [cytosol] + Sn-Glycero-3-phosphoethanolamine [cytosol]. Lysophospholipase L2 (acyltransferase, 2-acyl-glycerophosphoethanolamine, n-C16:0), encoded by pldB [b3825].
- CDP-1,2-dihexadecanoylglycerol [cytosol] + L-Serine [cytosol] + 0.000136344 prot_pool pseudometabolite for unmeasured proteins [autoPACMEN] -> CMP [cytosol] + H+ [cytosol] + Phosphatidylserine (dihexadecanoyl, n-C16:0) [cytosol]. Phosphatidylserine syntase (n-C16:0) (EC 2.7.8.8), encoded by pssA [b2585].
- H+ [cytosol] + Phosphatidylserine (dihexadecanoyl, n-C16:0) [cytosol] + 9.2789e-05 prot_pool pseudometabolite for unmeasured proteins [autoPACMEN] -> CO2 [cytosol] + Phosphatidylethanolamine (dihexadecanoyl, n-C16:0) [cytosol]. Phosphatidylserine decarboxylase (n-C16:0) (EC 4.1.1.65), encoded by psd [b4160].
- Glycerol 3-phosphate [cytosol] + Cis-hexadec-9-enoyl-[acyl-carrier protein] (n-C16:1) [cytosol] + 0.934048 prot_pool pseudometabolite for unmeasured proteins [autoPACMEN] -> 1-hexadec-9-enoyl-sn-glycerol 3-phosphate [cytosol] + Acyl carrier protein [cytosol]. Glycerol-3-phosphate acyltransferase (C16:1) (EC 2.3.1.15), encoded by acpP [b1094] and plsB [b4041].
- 1-hexadec-9-enoyl-sn-glycerol 3-phosphate [cytosol] + Cis-hexadec-9-enoyl-[acyl-carrier protein] (n-C16:1) [cytosol] + 7.0889e-05 prot_pool pseudometabolite for unmeasured proteins [autoPACMEN] -> Acyl carrier protein [cytosol] + 1,2-dihexadec-9-enoyl-sn-glycerol 3-phosphate [cytosol]. 1-hexadec-7-enoyl-sn-glycerol 3-phosphate O-acyltransferase (n-C16:1) (EC 2.3.1.51), encoded by plsC [b3018].
- CTP [cytosol] + H+ [cytosol] + 1,2-dihexadec-9-enoyl-sn-glycerol 3-phosphate [cytosol] + 0.00150466 prot_pool pseudometabolite for unmeasured proteins [autoPACMEN] -> CDP-1,2-dihexadec-9-enoylglycerol [cytosol] + Diphosphate [cytosol]. CDP-diacylglycerol synthetase (n-C16:1) (EC 2.7.7.41), encoded by cdsA [b0175].
- CDP-1,2-dihexadec-9-enoylglycerol [cytosol] + H2O [cytosol] + 7.3465e-05 prot_pool pseudometabolite for unmeasured proteins [autoPACMEN] -> CMP [cytosol] + 2 H+ [cytosol] + 1,2-dihexadec-9-enoyl-sn-glycerol 3-phosphate [cytosol]. CDP-Diacylglycerol pyrophostatase (n-C16:1) (EC 3.6.1.26), encoded by cdh [b3918].
- H2O [cytosol] + 1,2-dihexadec-9-enoyl-sn-glycerol 3-phosphate [cytosol] + 7.4938e-05 prot_pool pseudometabolite for unmeasured proteins [autoPACMEN] -> 1,2-Diacyl-sn-glycerol (dihexadec-9-enoyl, n-C16:1) [cytosol] + Phosphate [cytosol]. Phosphatidate phosphatase (n-C16:1), encoded by pgpB [b1278].
- 1,2-Diacyl-sn-glycerol (dihexadec-9-enoyl, n-C16:1) [cytosol] + ATP [cytosol] + 0.0001026 prot_pool pseudometabolite for unmeasured proteins [autoPACMEN] -> ADP [cytosol] + H+ [cytosol] + 1,2-dihexadec-9-enoyl-sn-glycerol 3-phosphate [cytosol]. Diacylglycerol kinase (n-C16:1), encoded by dgkA [b4042].
- CDP-1,2-dihexadec-9-enoylglycerol [cytosol] + L-Serine [cytosol] + 0.000136344 prot_pool pseudometabolite for unmeasured proteins [autoPACMEN] -> CMP [cytosol] + H+ [cytosol] + Phosphatidylserine (dihexadec-9-enoyl, n-C16:1) [cytosol]. Phosphatidylserine syntase (n-C16:1) (EC 2.7.8.8), encoded by pssA [b2585].
- H+ [cytosol] + Phosphatidylserine (dihexadec-9-enoyl, n-C16:1) [cytosol] + 9.2789e-05 prot_pool pseudometabolite for unmeasured proteins [autoPACMEN] -> CO2 [cytosol] + Phosphatidylethanolamine (dihexadec-9enoyl, n-C16:1) [cytosol]. Phosphatidylserine decarboxylase (n-C16:1) (EC 4.1.1.65), encoded by psd [b4160].
- 2 S-Adenosyl-L-methionine [cytosol] + Phosphatidylethanolamine (dihexadec-9enoyl, n-C16:1) [cytosol] + 0.00166256 prot_pool pseudometabolite for unmeasured proteins [autoPACMEN] -> 2 S-Adenosyl-L-homocysteine [cytosol] + Cyclopropane phosphatidylethanolamine (dihexadec-9,10-cyclo-anoyl, n-C16:0 cyclo) [cytosol] + 2 H+ [cytosol]. Cyclopropane fatty acid synthase (Phosphatidylethanolamine, n-C16:0) (EC 2.1.1.79), encoded by cfa [b1661].
- CDP-1,2-dihexadec-9-enoylglycerol [cytosol] + Glycerol 3-phosphate [cytosol] + 5.34527e-05 prot_pool pseudometabolite for unmeasured proteins [autoPACMEN] -> CMP [cytosol] + H+ [cytosol] + Phosphatidylglycerophosphate (dihexadec-9-enoyl, n-C16:1) [cytosol]. Phosphatidylglycerol synthase (n-C16:1) (EC 2.7.8.5), encoded by pgsA [b1912].
- H2O [cytosol] + Phosphatidylglycerophosphate (dihexadec-9-enoyl, n-C16:1) [cytosol] + 0.000224744 prot_pool pseudometabolite for unmeasured proteins [autoPACMEN] -> Phosphatidylglycerol (dihexadec-9-enoyl, n-C16:1) [cytosol] + Phosphate [cytosol]. Phosphatidylglycerol phosphate phosphatase (n-C16:1) (EC 3.1.3.27), encoded by pgpA [b0418] or pgpB [b1278].
- 2 S-Adenosyl-L-methionine [cytosol] + Phosphatidylglycerol (dihexadec-9-enoyl, n-C16:1) [cytosol] + 0.00166256 prot_pool pseudometabolite for unmeasured proteins [autoPACMEN] -> 2 S-Adenosyl-L-homocysteine [cytosol] + Cyclopropane phosphatidylglycerol (dihexadec-9,10-cyclo-anoyl, n-C16:0 cyclo) [cytosol] + 2 H+ [cytosol]. Cyclopropane fatty acid synthase (Phosphatidylglycerol, n-C16:0) (EC 2.1.1.79), encoded by cfa [b1661].
- 2-Acyl-sn-glycero-3-phosphoglycerol (n-C16:1) [cytosol] + Phosphatidylglycerol (dihexadec-9-enoyl, n-C16:1) [cytosol] + 0.000100649 prot_pool pseudometabolite for unmeasured proteins [autoPACMEN] -> Acyl phosphatidylglycerol (n-C16:1) [cytosol] + Glycerophosphoglycerol [cytosol]. Lysophospholipase L2 (acyltransferase, 2-acyl-glycerophosphoglycerol, n-C16:1), encoded by pldB [b3825].
- 2-Acyl-sn-glycero-3-phosphoethanolamine (n-C16:1) [cytosol] + Phosphatidylglycerol (dihexadec-9-enoyl, n-C16:1) [cytosol] + 0.000100649 prot_pool pseudometabolite for unmeasured proteins [autoPACMEN] -> Acyl phosphatidylglycerol (n-C16:1) [cytosol] + Sn-Glycero-3-phosphoethanolamine [cytosol]. Lysophospholipase L2 (acyltransferase, 2-acyl-glycerophosphoethanolamine, n-C16:1), encoded by pldB [b3825].
- Glycerol 3-phosphate [cytosol] + Octadecanoyl-ACP (n-C18:0ACP) [cytosol] + 0.934048 prot_pool pseudometabolite for unmeasured proteins [autoPACMEN] -> 1-octadecanoyl-sn-glycerol 3-phosphate [cytosol] + Acyl carrier protein [cytosol]. Glycerol-3-phosphate acyltransferase (C18:0) (EC 2.3.1.15), encoded by acpP [b1094] and plsB [b4041].
- 1-octadecanoyl-sn-glycerol 3-phosphate [cytosol] + Octadecanoyl-ACP (n-C18:0ACP) [cytosol] + 7.0889e-05 prot_pool pseudometabolite for unmeasured proteins [autoPACMEN] -> Acyl carrier protein [cytosol] + 1,2-dioctadecanoyl-sn-glycerol 3-phosphate [cytosol]. 1-octadecanoyl-sn-glycerol 3-phosphate O-acyltransferase (n-C18:0) (EC 2.3.1.51), encoded by plsC [b3018].
- CTP [cytosol] + H+ [cytosol] + 1,2-dioctadecanoyl-sn-glycerol 3-phosphate [cytosol] + 0.00150466 prot_pool pseudometabolite for unmeasured proteins [autoPACMEN] -> CDP-1,2-dioctadecanoylglycerol [cytosol] + Diphosphate [cytosol]. CDP-diacylglycerol synthetase (n-C18:0) (EC 2.7.7.41), encoded by cdsA [b0175].
- CDP-1,2-dioctadecanoylglycerol [cytosol] + L-Serine [cytosol] + 0.000136344 prot_pool pseudometabolite for unmeasured proteins [autoPACMEN] -> CMP [cytosol] + H+ [cytosol] + Phosphatidylserine (dioctadecanoyl, n-C18:0) [cytosol]. Phosphatidylserine syntase (n-C18:0) (EC 2.7.8.8), encoded by pssA [b2585].
- H+ [cytosol] + Phosphatidylserine (dioctadecanoyl, n-C18:0) [cytosol] + 9.2789e-05 prot_pool pseudometabolite for unmeasured proteins [autoPACMEN] -> CO2 [cytosol] + Phosphatidylethanolamine (dioctadecanoyl, n-C18:0) [cytosol]. Phosphatidylserine decarboxylase (n-C18:0) (EC 4.1.1.65), encoded by psd [b4160].
- CDP-1,2-dioctadecanoylglycerol [cytosol] + H2O [cytosol] + 7.3465e-05 prot_pool pseudometabolite for unmeasured proteins [autoPACMEN] -> CMP [cytosol] + 2 H+ [cytosol] + 1,2-dioctadecanoyl-sn-glycerol 3-phosphate [cytosol]. CDP-Diacylglycerol pyrophostatase (n-C18:0) (EC 3.6.1.26), encoded by cdh [b3918].
- H2O [cytosol] + 1,2-dioctadecanoyl-sn-glycerol 3-phosphate [cytosol] + 7.4938e-05 prot_pool pseudometabolite for unmeasured proteins [autoPACMEN] -> 1,2-Diacyl-sn-glycerol (dioctadecanoyl, n-C18:0) [cytosol] + Phosphate [cytosol]. Phosphatidate phosphatase (n-C18:0), encoded by pgpB [b1278].
- 1,2-Diacyl-sn-glycerol (dioctadecanoyl, n-C18:0) [cytosol] + ATP [cytosol] + 0.0001026 prot_pool pseudometabolite for unmeasured proteins [autoPACMEN] -> ADP [cytosol] + H+ [cytosol] + 1,2-dioctadecanoyl-sn-glycerol 3-phosphate [cytosol]. Diacylglycerol kinase (n-C18:0), encoded by dgkA [b4042].
- Dodecanoyl-ACP (n-C12:0ACP) [cytosol] + Glycerol 3-phosphate [cytosol] + 0.934048 prot_pool pseudometabolite for unmeasured proteins [autoPACMEN] -> 1-dodecanoyl-sn-glycerol 3-phosphate [cytosol] + Acyl carrier protein [cytosol]. Glycerol-3-phosphate acyltransferase (C12:0) (EC 2.3.1.15), encoded by acpP [b1094] and plsB [b4041].
- 1-dodecanoyl-sn-glycerol 3-phosphate [cytosol] + Dodecanoyl-ACP (n-C12:0ACP) [cytosol] + 7.0889e-05 prot_pool pseudometabolite for unmeasured proteins [autoPACMEN] -> Acyl carrier protein [cytosol] + 1,2-didodecanoyl-sn-glycerol 3-phosphate [cytosol]. 1-tetradecanoyl-sn-glycerol 3-phosphate O-acyltransferase (n-C12:0) (EC 2.3.1.51), encoded by plsC [b3018].
- CTP [cytosol] + H+ [cytosol] + 1,2-didodecanoyl-sn-glycerol 3-phosphate [cytosol] + 0.00150466 prot_pool pseudometabolite for unmeasured proteins [autoPACMEN] -> CDP-1,2-didodecanoylglycerol [cytosol] + Diphosphate [cytosol]. CDP-diacylglycerol synthetase (n-C12:0) (EC 2.7.7.41), encoded by cdsA [b0175].
- CDP-1,2-didodecanoylglycerol [cytosol] + H2O [cytosol] + 7.3465e-05 prot_pool pseudometabolite for unmeasured proteins [autoPACMEN] -> CMP [cytosol] + 2 H+ [cytosol] + 1,2-didodecanoyl-sn-glycerol 3-phosphate [cytosol]. CDP-Diacylglycerol pyrophostatase (n-C12:0) (EC 3.6.1.26), encoded by cdh [b3918].